Flavonoid, isoflavonoid, and polyphenol metabolism in Streptococcus agalactiae FSL S3 586
Subsystem of AGORA2 Streptococcus agalactiae FSL S3 586, a genome-scale metabolic model of Streptococcus agalactiae FSL S3 586, version 2.01. It holds 16 reactions and 11 genes.

- S-Adenosyl-L-methionine + zymosterol <-> S-Adenosyl-L-homocysteine + Fecosterol + proton in the cytosol. S-Adenosyl-L-methionine:zymosterol C-methyltransferase, encoded by QOR44_RS06450 or SAG0014_RS19195.
- S-Adenosyl-L-methionine + Cycloartenol <-> 24-Methylenecycloartanol + S-Adenosyl-L-homocysteine + proton in the cytosol. S-Adenosyl-L-methionine: Cycloartenol Methyltransferase, encoded by QOR44_RS06450 or SAG0014_RS19195.
- S-Adenosyl-L-methionine + Apigenin <-> Acacetin + S-Adenosyl-L-homocysteine + proton in the cytosol. S-Adenosyl-L-methionine:5,7,4-trihydroxyflavone 4-O-methyltransferase, encoded by SAG0014_RS25245 or QOR44_RS08515.
- Caffeoyl-CoA + Pelargonidin 3,5-di-beta-D-glucoside <-> Coenzyme A + proton + Pelargonidin 3-glucoside 5-caffeoylglucoside in the cytosol. hydroxycinnamoyl-CoA:anthocyanidin 3,5-diglucoside 5-O-glucoside-6-O-hydroxycinnamoyltransferase, encoded by SAG0014_RS19320.
- Caffeoyl-CoA + Delphinidin 3,5-diglucoside <-> Coenzyme A + Delphinidin 3-glucoside 5-caffoyl-glucoside + proton in the cytosol. hydroxycinnamoyl-CoA:anthocyanidin 3,5-diglucoside 5-O-glucoside-6-O-hydroxycinnamoyltransferase, encoded by SAG0014_RS19320.
- 4-coumaroyl-CoA(4-) + Pelargonidin 3,5-di-beta-D-glucoside <-> Pelargonidin 3-O-beta-D-glucoside 5-O-(6-coumaroyl-beta-D-glucoside) + Coenzyme A in the cytosol. hydroxycinnamoyl-CoA:anthocyanidin 3,5-diglucoside 5-O-glucoside-6-O-hydroxycinnamoyltransferase, encoded by SAG0014_RS19320.
- 4-coumaroyl-CoA(4-) + Delphinidin 3,5-diglucoside <-> Delphinidin 3-O-beta-D-glucoside 5-O-(6-coumaroyl-beta-D-glucoside) + Coenzyme A in the cytosol. hydroxycinnamoyl-CoA:anthocyanidin 3,5-diglucoside 5-O-glucoside-6-O-hydroxycinnamoyltransferase, encoded by SAG0014_RS19320.
- Caffeoyl-CoA + Cyanin <-> Cyanidin 3-glucoside 5-caffeoylglucoside + Coenzyme A + proton in the cytosol. hydroxycinnamoyl-CoA:anthocyanidin 3,5-diglucoside 5-O-glucoside-6-O-hydroxycinnamoyltransferase, encoded by SAG0014_RS19320.
- 4-coumaroyl-CoA(4-) + Cyanin <-> Cyanidin 3-O-beta-D-glucoside 5-O-(6-coumaroyl-beta-D-glucoside) + Coenzyme A in the cytosol. hydroxycinnamoyl-CoA:anthocyanidin 3,5-diglucoside 5-O-glucoside-6-O-hydroxycinnamoyltransferase, encoded by SAG0014_RS19320.
- Nicotinamide adenine dinucleotide + (R)-Mandelate <-> Benzoylformate + proton + Nicotinamide adenine dinucleotide - reduced in the cytosol. (R)-mandelate:NAD+ 2-oxidoreductase, encoded by WP_000542445.1 or SAG0014_RS16295.
- Water + Nicotinamide adenine dinucleotide + (R)-(+)-Citronellal <-> Citronellate + 2 proton + Nicotinamide adenine dinucleotide - reduced in the cytosol. (R)-(+)-Citronellal:NAD+ Oxidoreductase, encoded by WP_000542445.1 or SAG0014_RS16295.
- Water + Nicotinamide adenine dinucleotide + (S)-3,7-Dimethyloct-6-enal <-> Citronellate + 2 proton + Nicotinamide adenine dinucleotide - reduced in the cytosol. (S)-(-)-Citronellal:NAD+ Oxidoreductase, encoded by WP_000542445.1 or SAG0014_RS16295.
- Nicotinamide adenine dinucleotide phosphate + Thiomorpholine 3-carboxylate <-> 3,4-Dehydrothiomorpholine-3-carboxylate + proton + Nicotinamide adenine dinucleotide phosphate - reduced in the cytosol. thiomorpholine-3-carboxylate:NADP+ 5,6-oxidoreductase, encoded by WP_000673633.1.
- Nicotinamide adenine dinucleotide + Thiomorpholine 3-carboxylate <-> 3,4-Dehydrothiomorpholine-3-carboxylate + proton + Nicotinamide adenine dinucleotide - reduced in the cytosol. thiomorpholine-3-carboxylate:NAD+ 5,6-oxidoreductase, encoded by WP_000673633.1.
- Violaxanthin <-> Neoxanthin in the cytosol. violaxanthin-neoxanthin isomerase (epoxide-opening), encoded by WP_000049272.1 or WP_000675284.1 or SAG0014_RS16975.
- 9-cis-Neoxanthin <-> 9-cis-Violaxanthin in the cytosol. violaxanthin-neoxanthin isomerase (epoxide-opening), encoded by WP_000049272.1 or WP_000675284.1 or SAG0014_RS16975.

Genes: QOR44_RS06450, SAG0014_RS19195, SAG0014_RS19320, WP_000542445.1, SAG0014_RS16295, SAG0014_RS25245, QOR44_RS08515, WP_000673633.1, WP_000049272.1, WP_000675284.1, SAG0014_RS16975